Nucleotide salvage pathway in Streptococcus agalactiae GB00654
Subsystem of AGORA2 Streptococcus agalactiae GB00654, a genome-scale metabolic model of Streptococcus agalactiae GB00654, version 2.01. It holds 4 reactions and 8 genes.

1. Adenine Phosphoribosyltransferase, EC 2.4.2.7, 2.4.2.8
   Adenine + 5-Phospho-alpha-D-ribose 1-diphosphate → AMP + Diphosphate  (cytosol)
   Genes: QOR44_RS06015 [WP_000365343.1] or SAG0337_RS120225

2. Guanine Phosphoribosyltransferase, EC 2.4.2.22, 2.4.2.7, 2.4.2.8
   Guanine + 5-Phospho-alpha-D-ribose 1-diphosphate → GMP + Diphosphate  (cytosol)
   Genes: SAG0337_RS115145 or hpt [WP_000892188.1]

3. Hypoxanthine Phosphoribosyltransferase (Hypoxanthine), EC 2.4.2.8
   Hypoxanthine + 5-Phospho-alpha-D-ribose 1-diphosphate → IMP + Diphosphate  (cytosol)
   Genes: SAG0337_RS115145 or hpt [WP_000892188.1]

4. uracil phosphoribosyltransferase, EC 2.4.2.9
   5-Phospho-alpha-D-ribose 1-diphosphate + uracil → Diphosphate + UMP  (cytosol)
   Genes: SAG0337_RS113260 and (SAG0337_RS113260 or WP_000155913.1 or upp [WP_000514490.1] or SAG0337_RS117105)